Model Exported from COBRA Toolbox (emilpaulitz/PCM): MetaCyc:1,4-dihydroxy-2-naphthoate biosynthesis II (plants)
Organism: an organism or community that the file does not name
6 reactions and 1 gene.

- 2-Succinylbenzoyl-CoA → H2O, water + 1,4-Dihydroxy-2-naphthoyl-CoA in the chloroplast. 4-(2-carboxyphenyl)-4-oxobutanoyl-CoA dehydratase (cyclizing) (EC 4.1.3.36), encoded by lcl_NC_029256.1_prot_XP_015631022.1_3206. Evidence and GPR from Uniprot or BRENDA
- H2O, water + 1,4-Dihydroxy-2-naphthoyl-CoA ⇌ Coenzyme A + 4 H+, proton + 1,4-Dihydroxy-2-naphthoate in the chloroplast. 1,4-dihydroxy-2-naphthoyl-CoA hydrolase (EC 3.1.2.28), encoded by unknown gene.
- 2 H+, proton + Chorismate ⇌ Isochorismate in the chloroplast. chorismate hydroxymutase (EC 5.4.4.2), no gene assigned.
- alpha-Ketoglutarate, 2-Oxoglutarate + 2 H+, proton + Isochorismate → CO2, carbon dioxide + 2-Succinyl-5-enolpyruvyl-6-hydroxy-3-cyclohexene-1-carboxylate in the chloroplast. 2-succinyl-5-enolpyruvyl-6-hydroxy-3-cyclohexene-1-carboxylate synthase (EC 2.2.1.9), no gene assigned. Imported from aragem model, gpr from Uniprot
- 2-Succinyl-5-enolpyruvyl-6-hydroxy-3-cyclohexene-1-carboxylate → Pyruvate + H+, proton + (1R,6R)-6-Hydroxy-2-succinylcyclohexa-2,4-diene-1-carboxylate in the chloroplast. 2-succinyl-6-hydroxy-2,4-cyclohexadiene-1-carboxylate synthase (EC 4.2.99.20), no gene assigned. Imported from aragem model, gpr from Uniprot
- (1R,6R)-6-Hydroxy-2-succinylcyclohexa-2,4-diene-1-carboxylate → H2O, water + 2-Succinylbenzoate in the chloroplast. (1R,6R)-6-hydroxy-2-succinylcyclohexa-2,4-diene-1-carboxylate hydrolyase (2-succinylbenzoate-forming) (EC 4.2.1.113), no gene assigned. Imported from aragem model, gpr from Uniprot